One subsystem of Bordetella_SEED_model (cristalzucsd/Achromobacter_xylosoxidans), a genome-scale metabolic model of Achromobacter: 8 reactions and 33 genes.
The model file names no subsystems; reactions are grouped by the subsystem or pathway that their identifiers have in BiGG, VMH, KEGG or MetaCyc, so a group may be only a fragment of its pathway.

1. 3 Oxopropanoate NAD plus oxidoreductase decarboxylating CoA acetylating, EC 1.2.1.18, 1.2.1.27
   CoA + NAD + 3-Oxopropanoate <=> Acetyl-CoA + NADH + CO2  (cytosol_0)
   Genes: fig or 222.273.peg.1427 or fig or 222.273.peg.1426
   Note: PROTEIN_ASSOCIATION:(fig|222.273.peg.1427 or fig|222.273.peg.1426)

2. R03158, EC 3.1.2.4
   2 H+ + CoA + Hydracrylic acid <=> H2O + 3-Hydroxypropanoyl-CoA  (cytosol_0)
   Genes: fig or 222.273.peg.2678
   Note: PROTEIN_ASSOCIATION:fig|222.273.peg.2678

3. 3 Hydroxypropionyl CoA hydro lyase, EC 4.2.1.116, 4.2.1.17
   3-Hydroxypropanoyl-CoA <=> H2O + Acrylyl-CoA  (cytosol_0)
   Genes: fig or 222.273.peg.3063 or fig or 222.273.peg.966 or fig or 222.273.peg.4386 or fig or 222.273.peg.4368 or fig or 222.273.peg.4817 or fig or 222.273.peg.2407 or fig or 222.273.peg.3516 or fig or 222.273.peg.619 or fig or 222.273.peg.3857 or fig or 222.273.peg.462 or fig or 222.273.peg.989 or fig or 222.273.peg.461 or fig or 222.273.peg.3725
   Note: PROTEIN_ASSOCIATION:(fig|222.273.peg.3063 or fig|222.273.peg.966 or fig|222.273.peg.4386 or fig|222.273.peg.4368 or fig|222.273.peg.4817 or fig|222.273.peg.2407 or fig|222.273.peg.3516 or fig|222.273.peg.619 or fig|222.273.peg.3857 or fig|222.273.peg.462 or fig|222.273.peg.989 or fig|222.273.peg.461 or fig|222.273.peg.3725)

4. beta alanyl CoA ammonia lyase acryloyl CoA forming, EC 4.3.1.6
   beta-Alanyl-CoA <=> NH3 + Acrylyl-CoA  (cytosol_0)
   Genes: fig or 222.273.peg.2502 or fig or 222.273.peg.5453
   Note: PROTEIN_ASSOCIATION:(fig|222.273.peg.2502 or fig|222.273.peg.5453)

5. L Alanine 3 oxopropanoate aminotransferase, EC 2.6.1.18
   3-Oxopropanoate + L-Alanine <=> Pyruvate + beta-Alanine  (cytosol_0)
   Genes: fig or 222.273.peg.2364 or fig or 222.273.peg.5372 or fig or 222.273.peg.5371
   Note: PROTEIN_ASSOCIATION:(fig|222.273.peg.2364 or fig|222.273.peg.5372 or fig|222.273.peg.5371)

6. 3 aminopropanal NAD plus oxidoreductase, EC 1.2.1.-, 1.2.1.19, 1.2.1.3
   2 H+ + NADH + beta-Alanine <=> H2O + NAD + 3-Aminopropanal  (cytosol_0)
   Genes: fig or 222.273.peg.394 or fig or 222.273.peg.2482 or fig or 222.273.peg.2184 or fig or 222.273.peg.395 or fig or 222.273.peg.345 or fig or 222.273.peg.5480 or fig or 222.273.peg.393 or fig or 222.273.peg.6043
   Note: PROTEIN_ASSOCIATION:(fig|222.273.peg.394 or fig|222.273.peg.2482 or fig|222.273.peg.2184 or fig|222.273.peg.395 or fig|222.273.peg.345 or fig|222.273.peg.5480 or fig|222.273.peg.393 or fig|222.273.peg.6043)

7. Pantoate beta alanine ligase AMP forming, EC 6.3.2.1
   ATP + beta-Alanine + Pantoate => PPi + 2 H+ + AMP + PAN  (cytosol_0)
   Genes: fig or 222.273.peg.581
   Note: PROTEIN_ASSOCIATION:fig|222.273.peg.581

8. L aspartate 1 carboxy lyase beta alanine forming, EC 4.1.1.11, 4.1.1.15
   H+ + L-Aspartate => CO2 + beta-Alanine  (cytosol_0)
   Genes: fig or 222.273.peg.2078 or fig or 222.273.peg.5390
   Note: PROTEIN_ASSOCIATION:(fig|222.273.peg.2078 or fig|222.273.peg.5390)

Genes: fig, 222.273.peg.1427, 222.273.peg.1426, 222.273.peg.2678, 222.273.peg.2364, 222.273.peg.5372, 222.273.peg.5371, 222.273.peg.3063, 222.273.peg.966, 222.273.peg.4386, 222.273.peg.4368, 222.273.peg.4817, 222.273.peg.2407, 222.273.peg.3516, 222.273.peg.619, 222.273.peg.3857, 222.273.peg.462, 222.273.peg.989, 222.273.peg.461, 222.273.peg.3725, 222.273.peg.2502, 222.273.peg.5453, 222.273.peg.2078, 222.273.peg.5390, 222.273.peg.394, 222.273.peg.2482, 222.273.peg.2184, 222.273.peg.395, 222.273.peg.345, 222.273.peg.5480, 222.273.peg.393, 222.273.peg.6043, 222.273.peg.581

Subsystem: beta-Alanine metabolism